Pathway: Vitamin B6 metabolism - Bacillus sp. 275
KEGG pathway bazs00750
Organism: Bacillus sp. 275 (Prokaryotes > Bacteria > Bacilli > Bacillus)
The steps and any description are KEGG's general ones. This genome's genes are matched to them by orthology.
Class: Metabolism > Metabolism of cofactors and vitamins

## Reactions
* 2-Oxo-3-hydroxy-4-phosphobutanoate <=> O-Phospho-4-hydroxy-L-threonine. O-Phospho-4-hydroxy-L-threonine + 2-Oxoglutarate <=> 2-Oxo-3-hydroxy-4-phosphobutanoate + L-Glutamate (R05085, EC 2.6.1.52). Catalysed by phosphoserine aminotransferase: BZ167_04475.
* D-Ribose 5-phosphate + D-Glyceraldehyde 3-phosphate + L-Glutamine => Pyridoxal phosphate. D-Ribose 5-phosphate + D-Glyceraldehyde 3-phosphate + L-Glutamine <=> Pyridoxal phosphate + L-Glutamate + 3 H2O + Orthophosphate (R10089, EC 4.3.3.6). Catalysed by pyridoxal 5'-phosphate synthase pdxS subunit: BZ167_09670; pyridoxal 5'-phosphate synthase pdxT subunit: BZ167_09665.
* O-Phospho-4-hydroxy-L-threonine => 4-Hydroxy-L-threonine. O-Phospho-4-hydroxy-L-threonine + H2O <=> 4-Hydroxy-L-threonine + Orthophosphate (R05086, EC 4.2.3.1). Catalysed by threonine synthase: BZ167_14220.
* Pyridoxal => Pyridoxal phosphate. ATP + Pyridoxal <=> ADP + Pyridoxal phosphate (R00174, EC 2.7.1.35). Catalysed by pyridoxine kinase: BZ167_11205.
* Pyridoxine => Pyridoxine phosphate. ATP + Pyridoxine <=> ADP + Pyridoxine phosphate (R01909, EC 2.7.1.35). Catalysed by pyridoxine kinase: BZ167_11205.
* Pyridoxamine => Pyridoxamine phosphate. ATP + Pyridoxamine <=> ADP + Pyridoxamine phosphate (R02493, EC 2.7.1.35). Catalysed by pyridoxine kinase: BZ167_11205.

## Modules complete in this genome
* Pyridoxal phosphate biosynthesis, R5P + glyceraldehyde-3P + glutamine => pyridoxal-P (M00916)
